Tetrahydrobiopterin metabolism in Staphylococcus aureus M0351
Subsystem of AGORA2 Staphylococcus aureus M0351, a genome-scale metabolic model of Staphylococcus aureus M0351, version 2.01. It holds 3 reactions and 2 genes.

- 6,7-dihydrobiopterin + H+ + NADH => NAD+ + 5,6,7,8-tetrahydrobiopterin in the cytosol. 6, 7-Dihydropteridine Reductase (EC 1.5.1.34), encoded by UGW_RS16490.
- GTP + H2O => 7,8-dihydroneopterin 3-triphosphate(4-) + Formate + H+ in the cytosol. GTP Cyclohydrolase I (EC 3.5.4.16), encoded by 1158524.3.538_2.peg.
- 6,7-dihydrobiopterin + H+ + NADPH => NADP+ + 5,6,7,8-tetrahydrobiopterin in the cytosol. NADPH:6, 7-Dihydropteridine Oxidoreductase Ec:1.5.1.34, encoded by UGW_RS16490.